Pathway: Aminoacyl-tRNA biosynthesis - Helicobacter cinaedi CCUG 18818 = ATCC BAA-847
KEGG pathway hcb00970
Organism: Helicobacter cinaedi CCUG 18818 = ATCC BAA-847 (Prokaryotes > Bacteria > Campylobacterota > Helicobacter)
Genes are placed on KEGG's reference pathway by orthology. The organism may not use every step.
Class: Genetic Information Processing > Translation

## Reactions
- L-Glutamate => L-Glutamyl-tRNA(Glu). tRNA(Glu) + L-Glutamate + ATP <=> L-Glutamyl-tRNA(Glu) + Diphosphate + AMP (R05578, EC 6.1.1.17). Catalysed by glutamyl-tRNA synthetase: gltX (HCBAA847_0197), gltX (HCBAA847_0430).

## Other genes on the map
- HCBAA847_0140: tRNA-Ala [K14218]
- HCBAA847_0555: tRNA-Ala [K14218]
- HCBAA847_1241: tRNA-Ala [K14218]
- HCBAA847_0653: tRNA-Arg [K14219]
- HCBAA847_1182: tRNA-Arg [K14219]
- HCBAA847_1718: tRNA-Arg [K14219]
- HCBAA847_1899: tRNA-Arg [K14219]
- HCBAA847_1345: tRNA-Asn [K14220]
- HCBAA847_0208: tRNA-Asp [K14221]
- HCBAA847_1750: tRNA-Cys [K14222]
- HCBAA847_0655: tRNA-Gln [K14223]
- HCBAA847_0193: tRNA-Glu [K14224]
- HCBAA847_0206: tRNA-Glu [K14224]
- HCBAA847_1744: tRNA-Gly [K14225]
- HCBAA847_1752: tRNA-Gly [K14225]
- HCBAA847_1183: tRNA-His [K14226]
- HCBAA847_0139: tRNA-Ile [K14227]
- HCBAA847_0554: tRNA-Ile [K14227]
- HCBAA847_0332: tRNA-Leu [K14228]
- HCBAA847_0345: tRNA-Leu [K14228]
- HCBAA847_0346: tRNA-Leu [K14228]
- HCBAA847_1751: tRNA-Leu [K14228]
- HCBAA847_0205: tRNA-Lys [K14229]
- HCBAA847_2055: tRNA-Lys [K14229]
- HCBAA847_0654: tRNA-Met [K14230]
- HCBAA847_1904: tRNA-Met [K14230]
- HCBAA847_2167: tRNA-Met [K14230]
- HCBAA847_0023: tRNA-Phe [K14231]
- HCBAA847_0679: tRNA-Pro [K14232]
- HCBAA847_1184: tRNA-Pro [K14232]
- HCBAA847_1344: tRNA-Ser [K14233]
- HCBAA847_1749: tRNA-Ser [K14233]
- HCBAA847_2123: tRNA-Ser [K14233]
- HCBAA847_1743: tRNA-Thr [K14234]
- HCBAA847_1746: tRNA-Thr [K14234]
- HCBAA847_1740: tRNA-Trp [K14235]
- HCBAA847_1745: tRNA-Tyr [K14236]
- HCBAA847_0207: tRNA-Val [K14237]
- HCBAA847_1072: tRNA-Val [K14237]
- HCBAA847_1323: tRNA-Sec [K14238]
- HCBAA847_0164: glutamyl-tRNA(Gln) amidotransferase subunit
- HCBAA847_1920: truncated aspartyl/glutamyl-tRNA amidotransferase subunit
- HCBAA847_2247: glutamyl-tRNA(Gln) amidotransferase subunit
